Pathway: Metabolic pathways - Butyrivibrio fibrisolvens (part 4 of 5)
KEGG pathway bfi01100
Organism: Butyrivibrio fibrisolvens (Prokaryotes > Bacteria > Clostridia > Butyrivibrio)
Derived from the reference map by orthology, which does not show that the pathway is active here.

## Further reactions
- L-Ribulose 5-phosphate <=> D-Xylulose 5-phosphate (R05850, EC 5.1.3.4). Catalysed by L-ribulose-5-phosphate 4-epimerase: CIY_08340.
- D-Galacturonate <=> D-Tagaturonate (R01983, EC 5.3.1.12). Catalysed by glucuronate isomerase: CIY_24160.
- L-Serine <=> Pyruvate. L-Serine <=> Pyruvate + Ammonia (R00220, EC 4.3.1.17, 4.3.1.19). Catalysed by L-serine dehydratase: CIY_23670, CIY_23720; threonine dehydratase: CIY_20500.
- 3-Aminopropanal <=> beta-Alanine. 3-Aminopropanal + NAD+ + H2O <=> beta-Alanine + NADH + H+ (R00904, EC 1.2.1.3). Catalysed by aldehyde dehydrogenase (NAD+): CIY_22910.
- S-Adenosyl-L-methionine <=> S-Adenosyl-L-homocysteine. S-Adenosyl-L-methionine + DNA cytosine <=> S-Adenosyl-L-homocysteine + 5-Methylcytosine in DNA (R04858, EC 2.1.1.37). Catalysed by DNA (cytosine-5)-methyltransferase 1: CIY_16170.
- N4-Acetylaminobutanal <=> 4-Acetamidobutanoate. N4-Acetylaminobutanal + NAD+ + H2O <=> 4-Acetamidobutanoate + NADH + H+ (R05050, EC 1.2.1.3). Catalysed by aldehyde dehydrogenase (NAD+): CIY_22910.
- 3-Deoxy-D-manno-octulosonate 8-phosphate <=> 3-Deoxy-D-manno-octulosonate. 3-Deoxy-D-manno-octulosonate 8-phosphate + H2O <=> 3-Deoxy-D-manno-octulosonate + Orthophosphate (R03350, EC 3.1.3.45). Catalysed by 3-deoxy-D-manno-octulosonate 8-phosphate phosphatase (KDO 8-P phosphatase): CIY_03550.
- 3'-Phosphoadenylyl sulfate <=> Sulfite. Thioredoxin + 3'-Phosphoadenylyl sulfate <=> Thioredoxin disulfide + Sulfite + Adenosine 3',5'-bisphosphate (R02021, EC 1.8.4.8). Catalysed by phosphoadenosine phosphosulfate reductase: CIY_13860.
- Sulfite <=> Hydrogen sulfide. Hydrogen sulfide + 3 NADP+ + 3 H2O <=> Sulfite + 3 NADPH + 3 H+ (R00858, EC 1.8.1.2). Catalysed by anaerobic sulfite reductase subunit C: CIY_11850.
- 1-Acyl-sn-glycerol 3-phosphate <=> Phosphatidate. Phosphatidate + CoA <=> 1-Acyl-sn-glycerol 3-phosphate + Acyl-CoA (R02241, EC 2.3.1.51). Catalysed by 1-acyl-sn-glycerol-3-phosphate acyltransferase: CIY_03980, CIY_18890.
- dTDP-4-oxo-6-deoxy-D-glucose <=> dTDP-4-dehydro-beta-L-rhamnose (R06514, EC 5.1.3.13). Catalysed by dTDP-4-dehydrorhamnose 3,5-epimerase: CIY_25660, CIY_28130.
- dTDP-4-dehydro-beta-L-rhamnose <=> dTDP-L-rhamnose. dTDP-L-rhamnose + NADP+ <=> dTDP-4-dehydro-beta-L-rhamnose + NADPH + H+ (R02777, EC 1.1.1.133). Catalysed by dTDP-4-dehydrorhamnose reductase: CIY_28190.
- 2,5-Dioxopentanoate <=> 2-Oxoglutarate. 2,5-Dioxopentanoate + NADP+ + H2O <=> 2-Oxoglutarate + NADPH + H+ (R00264, EC 1.2.1.3). Catalysed by aldehyde dehydrogenase (NAD+): CIY_22910.
- (S)-1-Pyrroline-5-carboxylate <=> L-Proline. L-Proline + NAD+ <=> (S)-1-Pyrroline-5-carboxylate + NADH + H+ (R01248, EC 1.5.1.2). Catalysed by pyrroline-5-carboxylate reductase: CIY_23380.
- alpha-D-Glucose 6-phosphate <=> D-Glucose 1-phosphate. D-Glucose 1-phosphate <=> alpha-D-Glucose 6-phosphate (R00959, EC 5.4.2.2). Catalysed by phosphoglucomutase: CIY_04690, CIY_10220.
- L-Arogenate <=> L-Phenylalanine. L-Arogenate <=> L-Phenylalanine + H2O + CO2 (R00691, EC 4.2.1.51). Catalysed by chorismate mutase / prephenate dehydratase: CIY_20730.
- Hexadecanoic acid <=> Palmitoyl-CoA. ATP + Hexadecanoic acid + CoA <=> AMP + Palmitoyl-CoA + Diphosphate (R01280, EC 6.2.1.3). Catalysed by long-chain-fatty-acid---CoA ligase: CIY_04650.
- D-Ribose 5-phosphate <=> 5-Phospho-alpha-D-ribose 1-diphosphate. ATP + D-Ribose 5-phosphate <=> AMP + 5-Phospho-alpha-D-ribose 1-diphosphate (R01049, EC 2.7.6.1). Catalysed by ribose-phosphate pyrophosphokinase: CIY_06670.
- Malonyl-[acyl-carrier protein] + Hexadecanoyl-[acp] <=> 3-Oxostearoyl-[acp]. Hexadecanoyl-[acp] + Malonyl-[acyl-carrier protein] <=> 3-Oxostearoyl-[acp] + Acyl-carrier protein + CO2 (R07762, EC 2.3.1.179). Catalysed by 3-oxoacyl-[acyl-carrier-protein] synthase II: CIY_07790.
- 3-Oxostearoyl-[acp] <=> (3R)-3-Hydroxyoctadecanoyl-[acyl-carrier protein]. 3-Oxostearoyl-[acp] + NADPH + H+ <=> (3R)-3-Hydroxyoctadecanoyl-[acyl-carrier protein] + NADP+ (R07763, EC 1.1.1.100). Catalysed by 3-oxoacyl-[acyl-carrier protein] reductase: CIY_04030, CIY_07780.
- (3R)-3-Hydroxyoctadecanoyl-[acyl-carrier protein] <=> (2E)-Octadecenoyl-[acp]. (3R)-3-Hydroxyoctadecanoyl-[acyl-carrier protein] <=> (2E)-Octadecenoyl-[acp] + H2O (R07764, EC 2.3.1.-, 4.2.1.-). Catalysed by 3-hydroxyacyl-[acyl-carrier-protein] dehydratase: CIY_07800.
- (2E)-Octadecenoyl-[acp] <=> Octadecanoyl-[acyl-carrier protein]. (2E)-Octadecenoyl-[acp] + NADH + H+ <=> Octadecanoyl-[acyl-carrier protein] + NAD+ (R07765, EC 1.3.1.9). Catalysed by enoyl-[acyl-carrier protein] reductase II: CIY_07760.
- CoA <=> Acyl-carrier protein. CoA + Apo-[acyl-carrier protein] <=> Adenosine 3',5'-bisphosphate + Acyl-carrier protein (R01625, EC 2.7.8.-). Catalysed by 4'-phosphopantetheinyl transferase: CIY_16980.
- Acetoacetyl-CoA <=> (S)-3-Hydroxybutanoyl-CoA. (S)-3-Hydroxybutanoyl-CoA + NADP+ <=> Acetoacetyl-CoA + NADPH + H+ (R01976, EC 1.1.1.157). Catalysed by 3-hydroxybutyryl-CoA dehydrogenase: CIY_01190.
- Propanoyl-CoA <=> Propanoyl phosphate. Propanoyl-CoA + Orthophosphate <=> Propanoyl phosphate + CoA (R00921, EC 2.3.1.8). Catalysed by phosphate acetyltransferase: CIY_33590.
- L-Glutamate <=> L-Glutamine. L-Glutamine + H2O <=> L-Glutamate + Ammonia (R00256, EC 6.3.5.5). Catalysed by carbamoyl-phosphate synthase large subunit: CIY_22920; carbamoyl-phosphate synthase small subunit: CIY_22930.
- 2-Oxoglutarate <=> L-Glutamate. 2 L-Glutamate + NADP+ <=> L-Glutamine + 2-Oxoglutarate + NADPH + H+ (R00114, EC 1.4.1.13). Catalysed by glutamate synthase (NADPH) large chain: CIY_15160; glutamate synthase (NADPH) small chain: CIY_15170, CIY_15730.
- (4R)-4-Hydroxy-2-oxoglutarate <=> L-erythro-4-Hydroxyglutamate. L-erythro-4-Hydroxyglutamate + 2-Oxoglutarate <=> (4R)-4-Hydroxy-2-oxoglutarate + L-Glutamate (R05052, EC 2.6.1.1). Catalysed by aspartate aminotransferase: CIY_29840.
- Glycine <=> L-Threonine. L-Threonine <=> Glycine + Acetaldehyde (R00751, EC 4.1.2.48). Catalysed by threonine aldolase: CIY_02250.
- Ammonia <=> Carbamoyl phosphate. ATP + Ammonia + HCO3- <=> ADP + Carbamoyl phosphate + H2O (R00150, EC 2.7.2.2). Catalysed by carbamate kinase: CIY_26230.
- L-Aspartate <=> D-Aspartate (R00491, EC 5.1.1.13). Catalysed by aspartate racemase: CIY_31600.
- Acetaldehyde <=> Acetate. Acetaldehyde + NAD+ + H2O <=> Acetate + NADH + H+ (R00710, EC 1.2.1.3). Catalysed by aldehyde dehydrogenase (NAD+): CIY_22910.
- Acetyl phosphate <=> Acetate. Acetyl phosphate + H2O <=> Acetate + Orthophosphate (R00317, EC 3.6.1.7). Catalysed by acylphosphatase: CIY_16350, CIY_24590.
- Pyruvate <=> Acetyl-CoA. Acetyl-CoA + Formate <=> CoA + Pyruvate (R00212, EC 2.3.1.54). Catalysed by formate C-acetyltransferase: CIY_02060.
- Pyruvate <=> (S)-Lactate. (S)-Lactate + NAD+ <=> Pyruvate + NADH + H+ (R00703, EC 1.1.1.27). Catalysed by L-lactate dehydrogenase: CIY_31450.
- Pyruvate <=> L-Cysteine. L-Cysteine + H2O <=> Hydrogen sulfide + Pyruvate + Ammonia (R00782, EC 4.4.1.13). Catalysed by cysteine-S-conjugate beta-lyase: CIY_24120.
- L-Cystine <=> Thiocysteine. L-Cystine + H2O <=> Pyruvate + Ammonia + Thiocysteine (R02408, EC 4.4.1.13). Catalysed by cysteine-S-conjugate beta-lyase: CIY_24120.
- L-Cysteate <=> 3-Sulfopyruvate. L-Cysteate + 2-Oxoglutarate <=> 3-Sulfopyruvate + L-Glutamate (R02433, EC 2.6.1.1). Catalysed by aspartate aminotransferase: CIY_29840.
- D-Alanine <=> D-Alanyl-D-alanine. ATP + 2 D-Alanine <=> ADP + Orthophosphate + D-Alanyl-D-alanine (R01150, EC 6.3.2.4). Catalysed by D-alanine-D-alanine ligase: CIY_04000.
- 3-Sulfinylpyruvate <=> 3-Sulfino-L-alanine. 3-Sulfino-L-alanine + 2-Oxoglutarate <=> 3-Sulfinylpyruvate + L-Glutamate (R02619, EC 2.6.1.1). Catalysed by aspartate aminotransferase: CIY_29840.
- L-Cysteine + [Enzyme]-cysteine <=> [Enzyme]-S-sulfanylcysteine. [Enzyme]-cysteine + L-Cysteine <=> [Enzyme]-S-sulfanylcysteine + L-Alanine (R07460, EC 2.8.1.7). Catalysed by cysteine desulfurase: CIY_11330, CIY_17220.
- Mercaptopyruvate <=> L-Cysteine. L-Cysteine + 2-Oxoglutarate <=> Mercaptopyruvate + Glutamate (R00896, EC 2.6.1.1). Catalysed by aspartate aminotransferase: CIY_29840.
- Phosphoenolpyruvate <=> Pyruvate. Nucleoside triphosphate + Pyruvate <=> NDP + Phosphoenolpyruvate (R02320, EC 2.7.1.40). Catalysed by pyruvate kinase: CIY_09180.
- Oxaloacetate <=> L-Aspartate. L-Aspartate + H2O + Oxygen <=> Oxaloacetate + Ammonia + Hydrogen peroxide (R00357, EC 1.4.3.16). Catalysed by L-aspartate oxidase: CIY_04250.
- Oxaloacetate <=> Pyruvate. Oxaloacetate + 2 Sodium cation <=> Pyruvate + CO2 + 2 Sodium cation (R12212, EC 7.2.4.2). Catalysed by oxaloacetate decarboxylase (Na+ extruding) subunit alpha: CIY_18070; carboxybiotin decarboxylase: CIY_18060.
- 2-Methylpropanoyl-CoA <=> 2-Methylprop-2-enoyl-CoA. 2-Methylpropanoyl-CoA + Acceptor <=> 2-Methylprop-2-enoyl-CoA + Reduced acceptor (R02661, EC 1.3.8.1). Catalysed by butyryl-CoA dehydrogenase: CIY_01180.
- (S)-Methylmalonate semialdehyde <=> Methylmalonate. (S)-Methylmalonate semialdehyde + NAD+ + H2O <=> Methylmalonate + NADH + H+ (R03869, EC 1.2.1.3). Catalysed by aldehyde dehydrogenase (NAD+): CIY_22910.
- Mandelonitrile <=> Prunasin. Prunasin + H2O <=> Mandelonitrile + D-Glucose (R02558, EC 3.2.1.21). Catalysed by beta-glucosidase: CIY_07250, CIY_10090, CIY_10240, CIY_32940, CIY_32960; beta-glucosidase: CIY_34510.
- Prunasin <=> Amygdalin. Prunasin + D-Glucose <=> Amygdalin + H2O (R02985, EC 3.2.1.21). Catalysed by beta-glucosidase: CIY_07250, CIY_10090, CIY_10240, CIY_32940, CIY_32960; beta-glucosidase: CIY_34510.
- Isoquercitrin <=> Rutin. Rutin + H2O <=> Isoquercitrin + beta-L-Rhamnose (R13063, EC 3.2.1.40). Catalysed by alpha-L-rhamnosidase: CIY_19200, CIY_34460.
- Quercetin <=> Isoquercitrin. Isoquercitrin + H2O <=> Quercetin + beta-D-Glucose (R13065, EC 3.2.1.21). Catalysed by beta-glucosidase: CIY_07250, CIY_10090, CIY_10240, CIY_32940, CIY_32960; beta-glucosidase: CIY_34510.
- Glycerone phosphate <=> Methylglyoxal. Glycerone phosphate <=> Methylglyoxal + Orthophosphate (R01016, EC 4.2.3.3). Catalysed by methylglyoxal synthase: CIY_19470, CIY_28570.
- D-Fructose 6-phosphate <=> D-Fructose 1,6-bisphosphate. Diphosphate + D-Fructose 6-phosphate <=> Orthophosphate + D-Fructose 1,6-bisphosphate (R00764, EC 2.7.1.90). Catalysed by ATP-dependent phosphofructokinase / diphosphate-dependent phosphofructokinase: CIY_29440, CIY_31360, CIY_33570.
- GTP <=> Guanosine 3'-diphosphate 5'-triphosphate. ATP + GTP <=> AMP + Guanosine 3'-diphosphate 5'-triphosphate (R00429, EC 2.7.6.5). Catalysed by GTP diphosphokinase / guanosine-3',5'-bis(diphosphate) 3'-diphosphatase: CIY_09310; GTP pyrophosphokinase: CIY_25000.
- Guanosine 3'-diphosphate 5'-triphosphate <=> Guanosine 3',5'-bis(diphosphate). Guanosine 3'-diphosphate 5'-triphosphate + H2O <=> Guanosine 3',5'-bis(diphosphate) + Orthophosphate (R03409, EC 3.6.1.11, 3.6.1.40). Catalysed by exopolyphosphatase / guanosine-5'-triphosphate,3'-diphosphate pyrophosphatase: CIY_20720.
- Guanosine 3',5'-bis(diphosphate) <=> GDP. Guanosine 3',5'-bis(diphosphate) + H2O <=> GDP + Diphosphate (R00336, EC 3.1.7.2). Catalysed by GTP diphosphokinase / guanosine-3',5'-bis(diphosphate) 3'-diphosphatase: CIY_09310.
- GDP <=> GTP. GTP + Pyruvate <=> GDP + Phosphoenolpyruvate (R00430, EC 2.7.1.40). Catalysed by pyruvate kinase: CIY_09180.
- Guanine <=> GMP. GMP + Diphosphate <=> Guanine + 5-Phospho-alpha-D-ribose 1-diphosphate (R01229, EC 2.4.2.8). Catalysed by hypoxanthine phosphoribosyltransferase: CIY_05490.
- Xanthine <=> Xanthosine 5'-phosphate. Xanthosine 5'-phosphate + Diphosphate <=> Xanthine + 5-Phospho-alpha-D-ribose 1-diphosphate (R02142, EC 2.4.2.8). Catalysed by hypoxanthine phosphoribosyltransferase: CIY_05490.
- Xanthosine 5'-phosphate <=> Xanthosine. Xanthosine 5'-phosphate + H2O <=> Xanthosine + Orthophosphate (R02719, EC 3.1.3.5). Catalysed by 5'/3'-nucleotidase: CIY_16520; 5'-nucleotidase / UDP-sugar diphosphatase: CIY_22480.
- Xanthosine <=> Xanthine. Xanthosine + Orthophosphate <=> Xanthine + alpha-D-Ribose 1-phosphate (R02297, EC 2.4.2.1). Catalysed by purine-nucleoside phosphorylase: CIY_01240.
- dGTP <=> dGMP. dGTP + H2O <=> dGMP + Diphosphate (R01855, EC 3.6.1.-). Catalysed by XTP/dITP diphosphohydrolase: CIY_24480.
- dGTP <=> Deoxyguanosine. dGTP + H2O <=> Deoxyguanosine + Triphosphate (R01856, EC 3.1.5.1). Catalysed by dGTPase: CIY_31440.
- Deoxyguanosine <=> dGMP. dGMP + H2O <=> Deoxyguanosine + Orthophosphate (R01968, EC 3.1.3.5). Catalysed by 5'/3'-nucleotidase: CIY_16520; 5'-nucleotidase / UDP-sugar diphosphatase: CIY_22480.
- Deoxyguanosine <=> Guanine. Deoxyguanosine + Orthophosphate <=> Guanine + 2-Deoxy-D-ribose 1-phosphate (R01969, EC 2.4.2.1). Catalysed by purine-nucleoside phosphorylase: CIY_01240.
- Dihydrofolate <=> Folate. Dihydrofolate + NAD+ <=> Folate + NADH + H+ (R02235, EC 1.5.1.3). Catalysed by dihydrofolate reductase: CIY_01280.
- Folate <=> Tetrahydrofolate. Tetrahydrofolate + 2 NAD+ <=> Folate + 2 NADH + 2 H+ (R00937, EC 1.5.1.3). Catalysed by dihydrofolate reductase: CIY_01280.
- Folinic acid <=> 5,10-Methenyltetrahydrofolate. ATP + Folinic acid + H+ <=> ADP + Orthophosphate + 5,10-Methenyltetrahydrofolate (R02301, EC 6.3.3.2). Catalysed by 5-formyltetrahydrofolate cyclo-ligase: CIY_18250.
- Tetrahydrofolate <=> 10-Formyltetrahydrofolate. L-Methionyl-tRNA + 10-Formyltetrahydrofolate <=> Tetrahydrofolate + N-Formylmethionyl-tRNA (R03940, EC 2.1.2.9). Catalysed by methionyl-tRNA formyltransferase: CIY_08670.
- Tetrahydrofolate <=> 5,10-Methenyltetrahydrofolate. 5'-Phosphoribosylglycinamide + 5,10-Methenyltetrahydrofolate + H2O <=> 5'-Phosphoribosyl-N-formylglycinamide + Tetrahydrofolate (R04326, EC 2.1.2.2). Catalysed by phosphoribosylglycinamide formyltransferase 1: CIY_33860.
- Folate <=> Tetrahydrofolate. Tetrahydrofolate + 2 NADP+ <=> Folate + 2 NADPH + 2 H+ (R00940, EC 1.5.1.3). Catalysed by dihydrofolate reductase: CIY_01280.
- Dihydrofolate <=> Folate. Dihydrofolate + NADP+ <=> Folate + NADPH + H+ (R02236, EC 1.5.1.3). Catalysed by dihydrofolate reductase: CIY_01280.
- L-Methionine <=> Methanethiol. O-Acetyl-L-homoserine + Methanethiol <=> L-Methionine + Acetate (R00651, EC 2.5.1.49). Catalysed by O-acetylhomoserine (thiol)-lyase: CIY_11840, CIY_11950, CIY_26570.
- Adenosine <=> Adenine. Adenosine + Orthophosphate <=> Adenine + alpha-D-Ribose 1-phosphate (R01561, EC 2.4.2.1). Catalysed by purine-nucleoside phosphorylase: CIY_01240; purine-nucleoside/S-methyl-5'-thioadenosine phosphorylase / adenosine deaminase: CIY_09750.
- AMP <=> Adenine. AMP + Diphosphate <=> Adenine + 5-Phospho-alpha-D-ribose 1-diphosphate (R00190, EC 2.4.2.7). Catalysed by adenine phosphoribosyltransferase: CIY_10460.
- P1,P4-Bis(5'-adenosyl)tetraphosphate <=> ATP. P1,P4-Bis(5'-adenosyl)tetraphosphate + H2O <=> ATP + AMP (R00184, EC 3.6.1.17). Catalysed by bis(5'-nucleosidyl)-tetraphosphatase: CIY_19060.
- dATP <=> dADP. dATP + Pyruvate <=> dADP + Phosphoenolpyruvate (R01138, EC 2.7.1.40). Catalysed by pyruvate kinase: CIY_09180.
- dADP <=> dAMP. ATP + dAMP <=> ADP + dADP (R01547, EC 2.7.4.3). Catalysed by adenylate kinase: CIY_02890.
- dAMP <=> Deoxyadenosine. dAMP + H2O <=> Deoxyadenosine + Orthophosphate (R02088, EC 3.1.3.5). Catalysed by 5'/3'-nucleotidase: CIY_16520; 5'-nucleotidase / UDP-sugar diphosphatase: CIY_22480.
- Deoxyadenosine <=> Adenine. Deoxyadenosine + Orthophosphate <=> Adenine + 2-Deoxy-D-ribose 1-phosphate (R02557, EC 2.4.2.1). Catalysed by purine-nucleoside phosphorylase: CIY_01240.
- Sulfite <=> Hydrogen sulfide. Sulfite + 3 NADH + 3 H+ <=> Hydrogen sulfide + 3 NAD+ + 3 H2O (R10146). Catalysed by anaerobic sulfite reductase subunit C: CIY_11850.
- L-Methionine <=> L-Methionine S-oxide. L-Methionine + Thioredoxin disulfide + H2O <=> L-Methionine S-oxide + Thioredoxin (R02025, EC 1.8.4.14). Catalysed by L-methionine (R)-S-oxide reductase: CIY_22870.
- Cob(I)yrinate a,c diamide <=> Adenosyl cobyrinate a,c diamide. Cob(I)yrinate a,c diamide + ATP <=> Adenosyl cobyrinate a,c diamide + Triphosphate (R05220, EC 2.5.1.17). Catalysed by cob(I)alamin adenosyltransferase: CIY_07440.
- 1-(5'-Phosphoribosyl)-5-amino-4-imidazolecarboxamide <=> 5-Amino-4-imidazolecarboxyamide. 1-(5'-Phosphoribosyl)-5-amino-4-imidazolecarboxamide + Diphosphate <=> 5-Amino-4-imidazolecarboxyamide + 5-Phospho-alpha-D-ribose 1-diphosphate (R04378, EC 2.4.2.7). Catalysed by adenine phosphoribosyltransferase: CIY_10460.
- Hypoxanthine <=> Deoxyinosine. Deoxyinosine + Orthophosphate <=> Hypoxanthine + 2-Deoxy-D-ribose 1-phosphate (R02748, EC 2.4.2.1). Catalysed by purine-nucleoside phosphorylase: CIY_01240.
- IMP <=> Hypoxanthine. IMP + Diphosphate <=> Hypoxanthine + 5-Phospho-alpha-D-ribose 1-diphosphate (R01132, EC 2.4.2.8). Catalysed by hypoxanthine phosphoribosyltransferase: CIY_05490.
- Dimethylallyl diphosphate <=> tRNA containing 6-isopentenyladenosine. Dimethylallyl diphosphate + tRNA adenine <=> Diphosphate + tRNA containing 6-isopentenyladenosine (R01122, EC 2.5.1.75). Catalysed by tRNA dimethylallyltransferase: CIY_19570.
- 2-Oxobutanoate <=> Propanoyl-CoA. 2-Oxobutanoate + CoA <=> Propanoyl-CoA + Formate (R06987, EC 2.3.1.54). Catalysed by formate C-acetyltransferase: CIY_02060.
- D-Fructose <=> D-Fructose 6-phosphate. ATP + D-Fructose <=> ADP + D-Fructose 6-phosphate (R00760, EC 2.7.1.4). Catalysed by fructokinase: CIY_12040, CIY_23540.
- D-Fructose 1-phosphate <=> Glycerone phosphate. D-Fructose 1-phosphate <=> Glycerone phosphate + D-Glyceraldehyde (R02568, EC 4.1.2.13). Catalysed by fructose-bisphosphate aldolase, class II: CIY_02630.
- D-Fructose 1-phosphate <=> D-Fructose 1,6-bisphosphate. ATP + D-Fructose 1-phosphate <=> ADP + D-Fructose 1,6-bisphosphate (R13203, EC 2.7.1.56). Catalysed by 1-phosphofructokinase: CIY_05880.
- D-Fructose <=> D-Fructose 1-phosphate. Protein N(pi)-phospho-L-histidine + D-Fructose <=> Protein histidine + D-Fructose 1-phosphate (R03232, EC 2.7.1.202). Catalysed by fructose PTS system EIIBC or EIIC component: CIY_05870.
- alpha-D-Glucose <=> beta-D-Glucose (R01602, EC 5.1.3.3). Catalysed by aldose 1-epimerase: CIY_06840.
- beta-D-Glucose <=> beta-D-Glucose 6-phosphate. ATP + beta-D-Glucose <=> ADP + beta-D-Glucose 6-phosphate (R01600, EC 2.7.1.2). Catalysed by glucokinase: CIY_06820.
- alpha-D-Glucose <=> Dextrin. Dextrin + H2O <=> D-Glucose + Dextrin (R01791, EC 3.2.1.10). Catalysed by oligo-1,6-glucosidase: CIY_31210.
- alpha-D-Glucose 6-phosphate <=> alpha-D-Glucose. Protein N(pi)-phospho-L-histidine + D-Glucose <=> Protein histidine + alpha-D-Glucose 6-phosphate (R02738, EC 2.7.1.199). Catalysed by glucose PTS system EIICBA or EIICB component: CIY_15670.
- CTP <=> CMP. CTP + H2O <=> CMP + Diphosphate (R00515, EC 3.6.1.-). Catalysed by nucleoside triphosphate pyrophosphatase: CIY_17420.
- CMP <=> Cytidine. CMP + H2O <=> Cytidine + Orthophosphate (R00511, EC 3.1.3.5). Catalysed by 5'/3'-nucleotidase: CIY_16520; 5'-nucleotidase / UDP-sugar diphosphatase: CIY_22480.
- Cytidine <=> Cytosine. Cytidine + Orthophosphate <=> Cytosine + alpha-D-Ribose 1-phosphate (R02296, EC 2.4.2.2). Catalysed by pyrimidine-nucleoside phosphorylase: CIY_19730.
- CMP <=> Cytidine. ATP + Cytidine <=> ADP + CMP (R00513, EC 2.7.1.48). Catalysed by uridine kinase: CIY_10600, CIY_31400.
- CMP <=> Cytidine. UTP + Cytidine <=> UDP + CMP (R00516). Catalysed by uridine kinase: CIY_10600, CIY_31400.
- CMP <=> Cytidine. GTP + Cytidine <=> GDP + CMP (R00517, EC 2.7.1.48). Catalysed by uridine kinase: CIY_10600, CIY_31400.
- CMP <=> Cytidine. dATP + Cytidine <=> dADP + CMP (R01548). Catalysed by uridine kinase: CIY_10600, CIY_31400.
- CMP <=> Cytidine. dGTP + Cytidine <=> dGDP + CMP (R02091). Catalysed by uridine kinase: CIY_10600, CIY_31400.
- CMP <=> Cytidine. dCTP + Cytidine <=> dCDP + CMP (R02371). Catalysed by uridine kinase: CIY_10600, CIY_31400.
- CMP <=> Cytidine. dUTP + Cytidine <=> dUDP + CMP (R02372). Catalysed by uridine kinase: CIY_10600, CIY_31400.
- CDP <=> CMP. ATP + CMP <=> ADP + CDP (R00512, EC 2.7.4.25). Catalysed by CMP/dCMP kinase: CIY_18110.
- dUMP <=> dCMP. dCMP + H2O <=> dUMP + Ammonia (R01663, EC 3.5.4.12). Catalysed by dCMP deaminase: CIY_29620.
- Glutaconyl-1-CoA <=> Crotonoyl-CoA. Glutaconyl-1-CoA <=> Crotonoyl-CoA + CO2 (R03028, EC 1.3.8.6, 7.2.4.5). Catalysed by carboxybiotin decarboxylase: CIY_18060.
- L-Serine <=> Dehydroalanine. L-Serine <=> Dehydroalanine + H2O (R00590, EC 4.3.1.17). Catalysed by L-serine dehydratase: CIY_23670, CIY_23720.
- L-Serine <=> 5,10-Methylenetetrahydromethanopterin. L-Serine + 5,6,7,8-Tetrahydromethanopterin <=> 5,10-Methylenetetrahydromethanopterin + Glycine + H2O (R09099, EC 2.1.2.1). Catalysed by glycine hydroxymethyltransferase: CIY_09420.
- Chitobiose <=> N-Acetyl-D-glucosamine. Chitobiose + H2O <=> 2 N-Acetyl-D-glucosamine (R00022, EC 3.2.1.52). Catalysed by beta-N-acetylhexosaminidase: CIY_19220.
- Hydroxyproline <=> L-1-Pyrroline-3-hydroxy-5-carboxylate. Hydroxyproline + NAD+ <=> L-1-Pyrroline-3-hydroxy-5-carboxylate + NADH + H+ (R03291, EC 1.5.1.2). Catalysed by pyrroline-5-carboxylate reductase: CIY_23380.
- Hydroxyproline <=> L-1-Pyrroline-3-hydroxy-5-carboxylate. Hydroxyproline + NADP+ <=> L-1-Pyrroline-3-hydroxy-5-carboxylate + NADPH + H+ (R03293, EC 1.5.1.2). Catalysed by pyrroline-5-carboxylate reductase: CIY_23380.
- alpha-D-Ribose 1-phosphate <=> D-Ribose 5-phosphate (R01057, EC 5.4.2.2). Catalysed by phosphoglucomutase: CIY_04690, CIY_10220.
- UMP <=> UTP. UTP + H2O <=> UMP + Diphosphate (R00662, EC 3.6.1.-). Catalysed by nucleoside triphosphate pyrophosphatase: CIY_17420.
- UMP <=> Uridine. UMP + H2O <=> Uridine + Orthophosphate (R00963, EC 3.1.3.5). Catalysed by 5'/3'-nucleotidase: CIY_16520; 5'-nucleotidase / UDP-sugar diphosphatase: CIY_22480.
- UMP <=> Uracil. UMP + Diphosphate <=> Uracil + 5-Phospho-alpha-D-ribose 1-diphosphate (R00966, EC 2.4.2.9). Catalysed by uracil phosphoribosyltransferase: CIY_03520.
- UMP <=> Uridine. UTP + Uridine <=> UDP + UMP (R00967). Catalysed by uridine kinase: CIY_10600, CIY_31400.
- UMP <=> Uridine. GTP + Uridine <=> GDP + UMP (R00968, EC 2.7.1.48). Catalysed by uridine kinase: CIY_10600, CIY_31400.
- UMP <=> Uridine. ITP + Uridine <=> IDP + UMP (R00970). Catalysed by uridine kinase: CIY_10600, CIY_31400.
- UMP <=> Uridine. dGTP + Uridine <=> dGDP + UMP (R01880). Catalysed by uridine kinase: CIY_10600, CIY_31400.
- UMP <=> Uridine. dTTP + Uridine <=> dTDP + UMP (R02097). Catalysed by uridine kinase: CIY_10600, CIY_31400.
- UMP <=> Uridine. dCTP + Uridine <=> dCDP + UMP (R02327). Catalysed by uridine kinase: CIY_10600, CIY_31400.
- UMP <=> Uridine. dUTP + Uridine <=> dUDP + UMP (R02332). Catalysed by uridine kinase: CIY_10600, CIY_31400.
- Thiamin diphosphate <=> Thiamin monophosphate. Thiamin diphosphate + H2O <=> Thiamin monophosphate + Orthophosphate (R00615, EC 3.6.1.-). Catalysed by ribosome biogenesis GTPase / thiamine phosphate phosphatase: CIY_08720.
- Thiamin diphosphate <=> Thiamin triphosphate. Thiamin diphosphate + ADP <=> Thiamin triphosphate + AMP (R11319, EC 2.7.4.3). Catalysed by adenylate kinase: CIY_02890.
- 1-Phosphatidyl-D-myo-inositol <=> Inositol 1-phosphate. 1-Phosphatidyl-D-myo-inositol + H2O <=> Inositol 1-phosphate + 1,2-Diacyl-sn-glycerol (R03332, EC 4.6.1.13). Catalysed by 1-phosphatidylinositol phosphodiesterase: CIY_07500.
- meso-2,6-Diaminoheptanedioate <=> UDP-N-acetylmuramoyl-L-alanyl-gamma-D-glutamyl-meso-2,6-diaminopimelate. ATP + UDP-N-acetylmuramoyl-L-alanyl-D-glutamate + meso-2,6-Diaminoheptanedioate <=> ADP + Orthophosphate + UDP-N-acetylmuramoyl-L-alanyl-gamma-D-glutamyl-meso-2,6-diaminopimelate (R02788, EC 6.3.2.13). Catalysed by UDP-N-acetylmuramoyl-L-alanyl-D-glutamate--2,6-diaminopimelate ligase: CIY_28880.
- UDP-N-acetylmuramoyl-L-alanyl-gamma-D-glutamyl-meso-2,6-diaminopimelate <=> UDP-N-acetylmuramoyl-L-alanyl-D-glutamyl-6-carboxy-L-lysyl-D-alanyl-D-alanine. ATP + UDP-N-acetylmuramoyl-L-alanyl-gamma-D-glutamyl-meso-2,6-diaminopimelate + D-Alanyl-D-alanine <=> ADP + Orthophosphate + UDP-N-acetylmuramoyl-L-alanyl-D-glutamyl-6-carboxy-L-lysyl-D-alanyl-D-alanine (R04617, EC 6.3.2.10). Catalysed by UDP-N-acetylmuramoyl-tripeptide--D-alanyl-D-alanine ligase: CIY_03990.
- UDP-N-acetylmuramoyl-L-alanyl-D-glutamyl-6-carboxy-L-lysyl-D-alanyl-D-alanine <=> Undecaprenyl-diphospho-N-acetylmuramoyl-L-alanyl-D-glutamyl-meso-2,6-diaminopimeloyl-D-alanyl-D-alanine. UDP-N-acetylmuramoyl-L-alanyl-D-glutamyl-6-carboxy-L-lysyl-D-alanyl-D-alanine + di-trans,poly-cis-Undecaprenyl phosphate <=> UMP + Undecaprenyl-diphospho-N-acetylmuramoyl-L-alanyl-D-glutamyl-meso-2,6-diaminopimeloyl-D-alanyl-D-alanine (R05630, EC 2.7.8.13). Catalysed by phospho-N-acetylmuramoyl-pentapeptide-transferase: CIY_14960.
- Undecaprenyl-diphospho-N-acetylmuramoyl-L-alanyl-D-glutamyl-meso-2,6-diaminopimeloyl-D-alanyl-D-alanine <=> Undecaprenyl-diphospho-N-acetylmuramoyl-(N-acetylglucosamine)-L-alanyl-D-glutamyl-meso-2,6-diaminopimeloyl-D-alanyl-D-alanine. Undecaprenyl-diphospho-N-acetylmuramoyl-L-alanyl-D-glutamyl-meso-2,6-diaminopimeloyl-D-alanyl-D-alanine + UDP-N-acetyl-alpha-D-glucosamine <=> Undecaprenyl-diphospho-N-acetylmuramoyl-(N-acetylglucosamine)-L-alanyl-D-glutamyl-meso-2,6-diaminopimeloyl-D-alanyl-D-alanine + UDP (R05032, EC 2.4.1.227). Catalysed by UDP-N-acetylglucosamine--N-acetylmuramyl-(pentapeptide) pyrophosphoryl-undecaprenol N-acetylglucosamine transferase: CIY_28830.
- Sucrose <=> D-Glucose + D-Fructose. Sucrose + H2O <=> D-Fructose + D-Glucose (R00801, EC 3.2.1.10, 3.2.1.20, 3.2.1.26). Catalysed by oligo-1,6-glucosidase: CIY_31210; alpha-glucosidase: CIY_05460, CIY_23290; beta-fructofuranosidase: CIY_20130, CIY_23550, CIY_23650.
- Sucrose <=> D-Glucose 1-phosphate. Sucrose + Orthophosphate <=> D-Fructose + D-Glucose 1-phosphate (R00803, EC 2.4.1.7). Catalysed by sucrose phosphorylase: CIY_12020.
- Cellobiose <=> D-Glucose. Cellobiose + H2O <=> 2 D-Glucose (R00306, EC 3.2.1.21). Catalysed by beta-glucosidase: CIY_07250, CIY_10090, CIY_10240, CIY_32940, CIY_32960; beta-glucosidase: CIY_34510.
- Cellobiose <=> D-Glucose 1-phosphate. Cellobiose + Orthophosphate <=> D-Glucose 1-phosphate + D-Glucose (R00952, EC 2.4.1.20). Catalysed by cellobiose phosphorylase: CIY_05430, CIY_07280, CIY_12070.
- Cellulose <=> Cellodextrin. Cellulose + H2O <=> Cellulose + Cellodextrin (R11307, EC 3.2.1.4). Catalysed by endoglucanase: CIY_10500, CIY_16470, CIY_21950, CIY_21980, CIY_23350, CIY_33540.
- Cellodextrin <=> Cellobiose. Cellodextrin + (n-2) H2O <=> (n-2) D-Glucose + Cellobiose (R02887, EC 3.2.1.21). Catalysed by beta-glucosidase: CIY_07250, CIY_10090, CIY_10240, CIY_32940, CIY_32960; beta-glucosidase: CIY_34510.
- Cellodextrin <=> Cellobiose (R11308, EC 3.2.1.4). Catalysed by endoglucanase: CIY_10500, CIY_16470, CIY_21950, CIY_21980, CIY_23350, CIY_33540.
- beta-D-Glucoside <=> D-Glucose. beta-D-Glucoside + H2O <=> D-Glucose + ROH (R03527, EC 3.2.1.21). Catalysed by beta-glucosidase: CIY_07250, CIY_10090, CIY_10240, CIY_32940, CIY_32960; beta-glucosidase: CIY_34510.
- D-Glucuronolactone <=> D-Glucarate. D-Glucuronolactone + NAD+ + 2 H2O <=> D-Glucarate + NADH + H+ (R02957, EC 1.2.1.3). Catalysed by aldehyde dehydrogenase (NAD+): CIY_22910.
- L-Xylulose <=> L-Xylulose 1-phosphate. ATP + L-Xylulose <=> ADP + L-Xylulose 1-phosphate (R01902, EC 2.7.1.5). Catalysed by rhamnulokinase: CIY_11300.
- L-Xylulose 1-phosphate <=> Glycolaldehyde. L-Xylulose 1-phosphate <=> Glycerone phosphate + Glycolaldehyde (R01785, EC 4.1.2.19). Catalysed by rhamnulose-1-phosphate aldolase: CIY_11320.
- L-Arabinose <=> L-Ribulose (R01761, EC 5.3.1.4). Catalysed by L-arabinose isomerase: CIY_08300, CIY_11310.
- Indole-3-acetaldehyde <=> Indole-3-acetate. Indole-3-acetaldehyde + NAD+ + H2O <=> Indole-3-acetate + NADH + H+ (R02678, EC 1.2.1.3). Catalysed by aldehyde dehydrogenase (NAD+): CIY_22910.
- Nicotinate D-ribonucleotide <=> Nicotinate. Nicotinate D-ribonucleotide + Diphosphate + ADP + Orthophosphate <=> Nicotinate + 5-Phospho-alpha-D-ribose 1-diphosphate + ATP + H2O + H+ (R01724, EC 6.3.4.21). Catalysed by nicotinate phosphoribosyltransferase: CIY_05830.
- Nicotinate D-ribonucleotide <=> Nicotinate D-ribonucleoside. Nicotinate D-ribonucleotide + H2O <=> Nicotinate D-ribonucleoside + Orthophosphate (R03346, EC 3.1.3.5). Catalysed by 5'/3'-nucleotidase: CIY_16520; 5'-nucleotidase / UDP-sugar diphosphatase: CIY_22480.
- Nicotinate D-ribonucleoside <=> Nicotinate. Nicotinate D-ribonucleoside + Orthophosphate <=> Nicotinate + alpha-D-Ribose 1-phosphate + H+ (R02295, EC 2.4.2.1). Catalysed by purine-nucleoside phosphorylase: CIY_01240.
- NAD+ <=> NADP+. ATP + NAD+ <=> ADP + NADP+ (R00104, EC 2.7.1.23). Catalysed by NAD+ kinase: CIY_16600.
- dGDP <=> dGTP. dGTP + Pyruvate <=> dGDP + Phosphoenolpyruvate (R01858, EC 2.7.1.40). Catalysed by pyruvate kinase: CIY_09180.
- dGDP <=> dGMP. ATP + dGMP <=> ADP + dGDP (R02090, EC 2.7.4.8). Catalysed by guanylate kinase: CIY_18470, CIY_18480, CIY_30230.
